Membrane Lipid Metabolism in an organism or community that the file does not name
Subsystem of SRR9206099.asm1 (Gibbons-Lab/2021_microbiome_course_data), a genome-scale metabolic model of an organism or community that the file does not name. It holds 16 reactions and 9 genes.
The model file names no subsystems; reactions are grouped by the subsystem or pathway that their identifiers have in BiGG, VMH, KEGG or MetaCyc, so a group may be only a fragment of its pathway.

- Acetyl-CoA + ATP + Bicarbonate -> ADP + H+ + Malonyl CoA + Phosphate in the cytosol. Acetyl-CoA carboxylase (EC 6.4.1.2), encoded by k141_47_17 or k141_47_19 or k141_74_27 or (k141_112_62 and k141_47_19).
- Acyl carrier protein + Malonyl CoA <-> CoA + Malonyl-[acyl-carrier protein] in the cytosol. Malonyl-CoA-ACP transacylase (EC 2.3.1.-, 2.3.1.0, 2.3.1.39, 2.3.1.85, 2.3.1.86), encoded by k141_33_11 or (k141_150_17 and k141_33_11).
- FAD + Hexanoyl-CoA (n-C6:0CoA) <-> FADH2 + Trans-Hex-2-enoyl-CoA in the cytosol. Acyl-CoA dehydrogenase (hexanoyl-CoA) (EC 1.3.99.3), encoded by k141_130_16.
- FAD + Octanoyl-CoA (n-C8:0CoA) <-> FADH2 + Trans-Oct-2-enoyl-CoA in the cytosol. Acyl-CoA dehydrogenase (octanoyl-CoA) (EC 1.3.3.6, 1.3.8.7, 1.3.8.8, 1.3.99.-, 1.3.99.3), encoded by k141_130_16.
- Decanoyl-CoA (n-C10:0CoA) + FAD <-> Trans-Dec-2-enoyl-CoA + FADH2 in the cytosol. Acyl-CoA dehydrogenase (decanoyl-CoA) (EC 1.3.99.3), encoded by k141_130_16.
- Dodecanoyl-CoA (n-C12:0CoA) + FAD <-> Trans-Dodec-2-enoyl-CoA + FADH2 in the cytosol. Acyl-CoA dehydrogenase (dodecanoyl-CoA) (EC 1.3.3.6, 1.3.8.7, 1.3.8.8, 1.3.99.-, 1.3.99.3), encoded by k141_130_16.
- FAD + Tetradecanoyl-CoA (n-C14:0CoA) <-> FADH2 + Trans-Tetradec-2-enoyl-CoA in the cytosol. Acyl-CoA dehydrogenase (tetradecanoyl-CoA) (EC 1.3.3.6, 1.3.8.7, 1.3.8.8, 1.3.8.9, 1.3.99.-, 1.3.99.3), encoded by k141_130_16.
- Tetradecenoyl-CoA (n-C14:1CoA) <-> Trans-Tetradec-2-enoyl-CoA in the cytosol. 3-cis-2-trans-enoyl-CoA isomerase (EC 5.3.3.8), no gene assigned.
- FAD + Palmitoyl-CoA (n-C16:0CoA) <-> FADH2 + Trans-Hexadec-2-enoyl-CoA in the cytosol. Acyl-CoA dehydrogenase (hexadecanoyl-CoA) (EC 1.3.3.6, 1.3.8.7, 1.3.8.8, 1.3.8.9, 1.3.99.-, 1.3.99.3), encoded by k141_130_16.
- FAD + Stearoyl-CoA (n-C18:0CoA) <-> FADH2 + Trans-Octadec-2-enoyl-CoA in the cytosol. Acyl-CoA dehydrogenase (octadecanoyl-CoA), encoded by k141_130_16.
- Acetyl-CoA + Propanoyl-CoA <-> 3-Ocopentanoyl-CoA + CoA in the cytosol. Acetyl-CoA C-acyltransferase (3-oxovaleryl-CoA), no gene assigned.
- 3-Ocopentanoyl-CoA + H+ + NADH <-> 3-Hydroxypentoyl-CoA + NAD+ in the cytosol. 3-hydroxyacyl-CoA dehydrogenase (3-hydroxyacyl-CoA dehydrogenase (3-oxovaleryl-CoA)), no gene assigned.
- 3-Hydroxypentoyl-CoA <-> H2O + Pent-2-enoyl-CoA in the cytosol. 3-hydroxyacyl-CoA dehydratase (3-hydroxypentanoyl-CoA), no gene assigned.
- Acetyl-CoA + Butanoyl-CoA <-> 3-Oxohexanoyl-CoA + CoA in the cytosol. Acetyl-CoA C-acyltransferase (butanoyl-CoA) (r) (EC 2.3.1.16, 2.3.1.9), no gene assigned.
- Butanoyl-CoA + FAD -> Crotonoyl-CoA + FADH2 in the cytosol. Acyl-CoA dehydrogenase (butanoyl-CoA) (EC 1.3.3.6, 1.3.8.1, 1.3.8.7, 1.3.99.-, 1.3.99.3), encoded by k141_130_16.
- Crotonoyl-CoA + FADH2 -> Butanoyl-CoA + FAD in the cytosol. Acyl-CoA dehydrogenase (butanoyl-CoA), encoded by k141_130_16 or k141_130_17 or k141_130_18.

Genes: k141_47_17, k141_47_19, k141_74_27, k141_112_62, k141_130_16, k141_130_17, k141_130_18, k141_33_11, k141_150_17